One subsystem of 376_genome (pavan-kumar-s/community_modelling), a genome-scale metabolic model of an organism or community that the file does not name: 3 reactions and 2 genes.

1. 5,10-methylenetetrahydrofolate:NADP+ oxidoreductase, EC 1.5.1.5
   NADP + 5-10-Methylenetetrahydrofolate <-> NADPH + 5-10-Methenyltetrahydrofolate  (cytosol)
   Genes: NODE_5_363169_362303
   KEGG R01220; MetaNetX MNXR101749

2. 5,10-Methenyltetrahydrofolate 5-hydrolase(decyclizing), EC 3.5.4.9
   H2O + 5-10-Methenyltetrahydrofolate <-> H+ + 10-Formyltetrahydrofolate  (cytosol)
   Genes: NODE_5_363169_362303
   KEGG R01655; MetaNetX MNXR101748

3. 10-Formyltetrahydrofolate amidohydrolase, EC 3.5.1.10
   H2O + 10-Formyltetrahydrofolate -> H+ + Formate + Tetrahydrofolate  (cytosol)
   Genes: NODE_6_314760_315599
   KEGG R00944; MetaNetX MNXR99669

Genes: NODE_6_314760_315599, NODE_5_363169_362303

Subsystem: formaldehyde oxidation VII (THF pathway)